Cardiolipin Biosynthesis CL(18:4(6Z,9Z,12Z,15Z)/16:0/18:0/18:4(6Z,9Z,12Z,15Z)) (SMP0297187)

Organism: Mus musculus
Category: Metabolite Pathway / Metabolic

Description
Cardiolipin (CL) is an important component of the inner mitochondrial membrane where it constitutes about 20% of the total lipid composition. It is essential for the optimal function of numerous enzymes that are involved in mitochondrial energy metabolism (Wikipedia). Cardiolipin biosynthesis occurs mainly in the mitochondria, but there also exists an alternative synthesis route for CDP-diacylglycerol that takes place in the endoplasmic reticulum. This second route may supplement this pathway. All membrane-localized enzymes are coloured dark green in the image. First, dihydroxyacetone phosphate (or glycerone phosphate) from glycolysis is used by the cytosolic enzyme glycerol-3-phosphate dehydrogenase [NAD(+)] to synthesize sn-glycerol 3-phosphate. Second, the mitochondrial outer membrane enzyme glycerol-3-phosphate acyltransferase esterifies an acyl-group to the sn-1 position of sn-glycerol 3-phosphate to form 1-acyl-sn-glycerol 3-phosphate (lysophosphatidic acid or LPA). Third, the enzyme 1-acyl-sn-glycerol-3-phosphate acyltransferase converts LPA into phosphatidic acid (PA or 1,2-diacyl-sn-glycerol 3-phosphate) by esterifying an acyl-group to the sn-2 position of the glycerol backbone. PA is then transferred to the inner mitochondrial membrane to continue cardiolipin synthesis. Fourth, magnesium-dependent phosphatidate cytidylyltransferase catalyzes the conversion of PA into CDP-diacylglycerol. Fifth, CDP-diacylglycerol--glycerol-3-phosphate 3-phosphatidyltransferase synthesizes phosphatidylglycerophosphate (PGP). Sixth, phosphatidylglycerophosphatase and protein-tyrosine phosphatase dephosphorylates PGP to form phosphatidylglycerol (PG). Last, cardiolipin synthase catalyzes the synthesis of cardiolipin by transferring a phosphatidyl group from a second CDP-diacylglycerol to PG. It requires a divalent metal cation cofactor.

Reactions among these elements
1. Dihydroxyacetone phosphate + NADH => Glycerol 3-phosphate + NAD; enzyme: Glycerol-3-phosphate dehydrogenase [NAD(+)], cytoplasmic (Gpd1)
2. Stearidonoyl-CoA + Glycerol 3-phosphate => Coenzyme A + LysoPA(18:4(6Z,9Z,12Z,15Z)/0:0); enzyme: Glycerol-3-phosphate acyltransferase (Gpam)

Proteins
Glycerol-3-phosphate dehydrogenase [NAD(+)], cytoplasmic (Gpd1, P13707); Glycerol-3-phosphate dehydrogenase [NAD(+)], cytoplasmic (Gpd1, Q5DTS5); 1-Acyl-sn-glycerol-3-phosphate acyltransferase epsilon (Agpat5, Q9D1E8); 1-acyl-sn-glycerol-3-phosphate acyltransferase epsilon (Agpat5, Q8CGN6); Phosphatidate cytidylyltransferase 2 (Cds2, Q99L43); Phosphatidate cytidylyltransferase 2 (Cds2, Q6NSU1); CDP-diacylglycerol--glycerol-3-phosphate 3-phosphatidyltransferase, mitochondrial (Pgs1, Q8BHF7); CDP-diacylglycerol--glycerol-3-phosphate 3-phosphatidyltransferase, mitochondrial (Pgs1, Q8R4R7); Phosphatidylglycerophosphatase and protein-tyrosine phosphatase 1 (Ptpmt1, Q66GT5); Phosphatidylglycerophosphatase and protein-tyrosine phosphatase 1 (Ptpmt1, Q9D622); Glycerol-3-phosphate acyltransferase; Cardiolipin synthase

Genes in the diagram
Gpam, Crls1

Metabolites
Coenzyme A; Cytidine monophosphate; Cytidine triphosphate; Dihydroxyacetone phosphate; Glycerol 3-phosphate; Hydrogen Ion; LysoPA(18:4(6Z,9Z,12Z,15Z)/0:0); NAD; NADH; PA(18:4(6Z,9Z,12Z,15Z)/16:0); PG(16:0/16:0); Phosphate; Pyrophosphate; Stearidonoyl-CoA; Water

References
PMID 3027100, PMID 3755721, PMID 3015943, PMID 1721057, PMID 16682971, PMID 16141072